One subsystem of Gut microbiome atlas model msp_0909, a genome-scale metabolic model of [Clostridium] sp. CAG:768 (metagenomic species pangenome msp_0909): 14 reactions.
The model file names no subsystems; reactions are grouped by the subsystem or pathway that their identifiers have in BiGG, VMH, KEGG or MetaCyc, so a group may be only a fragment of its pathway.

reaction | equation | compartment | EC | gene rule | PMID
ATP:D-ribose 5-phosphotransferase | ATP + D-Ribose → ADP + ribose-5-phosphate | cytosol | 2.7.1.15 | - | -
ATP:D-ribose-5-phosphate pyrophosphotransferase | ATP + ribose-5-phosphate → AMP + PRPP | cytosol | 2.7.6.1 | - | -
D-Ribose-5-phosphate ketol-isomerase | ribose-5-phosphate ⇌ D-Ribulose5-phosphate | cytosol | 5.3.1.6 | - | -
D-Ribulose-5-phosphate 3-epimerase | D-Ribulose5-phosphate ⇌ D-Xylulose5-phosphate | cytosol | 5.1.3.1 | - | -
D-Ribose 1,5-phosphomutase | Ribose 1-phosphate ⇌ ribose-5-phosphate | cytosol | 5.4.2.2, 5.4.2.7 | - | -
beta-D-Glucose:NAD+ 1-oxoreductase | NAD + beta-D-Glucose ⇌ NADH + H+ + Gluconolactone | cytosol | 1.1.1.47 | - | -
beta-D-Glucose:NADP+ 1-oxoreductase | NADP + beta-D-Glucose ⇌ NADPH + H+ + Gluconolactone | cytosol | 1.1.1.47 | - | -
ATP:2-dehydro-3-deoxy-D-gluconate 6-phosphotransferase | ATP + 2-keto-3-deoxygluconate → ADP + 2-Keto-3-deoxy-6-phosphogluconate | cytosol | 2.7.1.45 | - | -
2-dehydro-3-deoxy-D-gluconate-6-phosphate | 2-Keto-3-deoxy-6-phosphogluconate ⇌ Pyruvate + Glyceraldehyde3-phosphate | cytosol | 4.1.2.14 | - | -
2-Deoxy-D-ribose-5-phosphate acetaldehyde-lyase | deoxyribose-5-phosphate ⇌ Acetaldehyde + Glyceraldehyde3-phosphate | cytosol | 4.1.2.4 | - | -
Sedoheptulose-7-phosphate:D-glyceraldehyde-3-phosphate | Glyceraldehyde3-phosphate + Sedoheptulose7-phosphate → ribose-5-phosphate + D-Xylulose5-phosphate | cytosol | 2.2.1.1 | - | -
2-Deoxy-D-ribose 1-phosphate 1,5-phosphomutase | deoxyribose-1-phosphate ⇌ deoxyribose-5-phosphate | cytosol | 5.4.2.7 | - | -
Deoxyribokinase | ADP + deoxyribose-5-phosphate ⇌ ATP + Thyminose | cytosol | 2.7.1.15 | - | -
glycerate kinase | ATP + Glycerate → ADP + 2-Phospho-D-glycerate | cytosol | 2.7.1.31 | - | -

Subsystem: Pentose phosphate pathway